Path2Models BMID000000141497: Biosynthesis of ansamycins
Organism: Acidithiobacillus ferrooxidans (strain ATCC 23270 / DSM 14882 / NCIB 8455)
1 reaction and 1 gene.
The model assigns no subsystems; reactions are grouped by the KEGG pathway of their KEGG reaction, so a group may be only a fragment of its pathway. Arrows are two-way because the pipeline did not curate directions.

1. sedoheptulose-7-phosphate:D-glyceraldehyde-3-phosphate glycolaldehydetransferase (MNXR60191_i), EC 2.2.1.-, 2.2.1.1
   sedoheptulose 7-phosphate(2-) + 1-deoxy-1-imino-D-erythrose 4-phosphate <-> 3-amino-3-deoxy-D-fructose 6-phosphate + D-ribose 5-phosphate  (intracellular)
   Genes: tkt [AFE_1843] or tkt [AFE_3252]